One subsystem of AGORA2 Streptococcus agalactiae FSL C1 494, a genome-scale metabolic model of Streptococcus agalactiae FSL C1 494, version 2.01: 16 reactions and 12 genes.

reaction | equation | compartment | EC | gene rule | PMID
S-Adenosyl-L-methionine:zymosterol C-methyltransferase | S-Adenosyl-L-methionine + zymosterol <-> S-Adenosyl-L-homocysteine + Fecosterol + H+ | cytosol | - | SAG0024_RS122285 or QOR44_RS06450 [WP_000158595.1] | -
S-Adenosyl-L-methionine: Cycloartenol Methyltransferase | S-Adenosyl-L-methionine + Cycloartenol <-> 24-Methylenecycloartanol + S-Adenosyl-L-homocysteine + H+ | cytosol | - | QOR44_RS06450 [WP_000158595.1] or SAG0024_RS122285 | -
S-Adenosyl-L-methionine:5,7,4-trihydroxyflavone 4-O-methyltransferase | S-Adenosyl-L-methionine + Apigenin <-> Acacetin + S-Adenosyl-L-homocysteine + H+ | cytosol | - | WP_000244918.1 or SAG0024_RS116435 | -
hydroxycinnamoyl-CoA:anthocyanidin 3,5-diglucoside 5-O-glucoside-6-O-hydroxycinnamoyltransferase | Caffeoyl-CoA + Pelargonidin 3,5-di-beta-D-glucoside <-> CoA + H+ + Pelargonidin 3-glucoside 5-caffeoylglucoside | cytosol | - | SAG0024_RS115955 | -
hydroxycinnamoyl-CoA:anthocyanidin 3,5-diglucoside 5-O-glucoside-6-O-hydroxycinnamoyltransferase | Caffeoyl-CoA + Delphinidin 3,5-diglucoside <-> CoA + Delphinidin 3-glucoside 5-caffoyl-glucoside + H+ | cytosol | - | SAG0024_RS115955 | -
hydroxycinnamoyl-CoA:anthocyanidin 3,5-diglucoside 5-O-glucoside-6-O-hydroxycinnamoyltransferase | 4-coumaroyl-CoA(4-) + Pelargonidin 3,5-di-beta-D-glucoside <-> Pelargonidin 3-O-beta-D-glucoside 5-O-(6-coumaroyl-beta-D-glucoside) + CoA | cytosol | - | SAG0024_RS115955 | -
hydroxycinnamoyl-CoA:anthocyanidin 3,5-diglucoside 5-O-glucoside-6-O-hydroxycinnamoyltransferase | 4-coumaroyl-CoA(4-) + Delphinidin 3,5-diglucoside <-> Delphinidin 3-O-beta-D-glucoside 5-O-(6-coumaroyl-beta-D-glucoside) + CoA | cytosol | - | SAG0024_RS115955 | -
hydroxycinnamoyl-CoA:anthocyanidin 3,5-diglucoside 5-O-glucoside-6-O-hydroxycinnamoyltransferase | Caffeoyl-CoA + Cyanin <-> Cyanidin 3-glucoside 5-caffeoylglucoside + CoA + H+ | cytosol | - | SAG0024_RS115955 | -
hydroxycinnamoyl-CoA:anthocyanidin 3,5-diglucoside 5-O-glucoside-6-O-hydroxycinnamoyltransferase | 4-coumaroyl-CoA(4-) + Cyanin <-> Cyanidin 3-O-beta-D-glucoside 5-O-(6-coumaroyl-beta-D-glucoside) + CoA | cytosol | - | SAG0024_RS115955 | -
(R)-mandelate:NAD+ 2-oxidoreductase | NAD+ + (R)-Mandelate <-> Benzoylformate + H+ + NADH | cytosol | - | WP_000542446.1 or SAG0024_RS114580 | -
(R)-(+)-Citronellal:NAD+ Oxidoreductase | H2O + NAD+ + (R)-(+)-Citronellal <-> Citronellate + 2 H+ + NADH | cytosol | - | SAG0024_RS114580 or WP_000542446.1 | -
(S)-(-)-Citronellal:NAD+ Oxidoreductase | H2O + NAD+ + (S)-3,7-Dimethyloct-6-enal <-> Citronellate + 2 H+ + NADH | cytosol | - | WP_000542446.1 or SAG0024_RS114580 | -
thiomorpholine-3-carboxylate:NADP+ 5,6-oxidoreductase | NADP+ + Thiomorpholine 3-carboxylate <-> 3,4-Dehydrothiomorpholine-3-carboxylate + H+ + NADPH | cytosol | - | QOR44_RS05410 [WP_000673640.1] or QOR44_RS05405 [WP_000766628.1] | -
thiomorpholine-3-carboxylate:NAD+ 5,6-oxidoreductase | NAD+ + Thiomorpholine 3-carboxylate <-> 3,4-Dehydrothiomorpholine-3-carboxylate + H+ + NADH | cytosol | - | QOR44_RS05410 [WP_000673640.1] or QOR44_RS05405 [WP_000766628.1] | -
violaxanthin-neoxanthin isomerase (epoxide-opening) | Violaxanthin <-> Neoxanthin | cytosol | - | SAG0024_RS113020 or WP_000049272.1 or WP_000675284.1 | -
violaxanthin-neoxanthin isomerase (epoxide-opening) | 9-cis-Neoxanthin <-> 9-cis-Violaxanthin | cytosol | - | WP_000675284.1 or WP_000049272.1 or SAG0024_RS113020 | -

Genes: SAG0024_RS122285, QOR44_RS06450, SAG0024_RS115955, WP_000542446.1, SAG0024_RS114580, WP_000244918.1, SAG0024_RS116435, QOR44_RS05410, QOR44_RS05405, SAG0024_RS113020, WP_000049272.1, WP_000675284.1

Subsystem: Flavonoid, isoflavonoid, and polyphenol metabolism